lane121s003986_megahit (franciscozorrilla/soil_auxo): Anaplerotic Reactions
Organism: an organism or community that the file does not name
7 reactions and 7 genes.
The model file names no subsystems; reactions are grouped by the subsystem or pathway that their identifiers have in BiGG, VMH, KEGG or MetaCyc, so a group may be only a fragment of its pathway.

- Isocitrate => Glyoxylate + Succinate in the cytosol. Isocitrate lyase (EC 4.1.3.1), encoded by k141_38_flag_0_multi_266_9805_len_163777_106. Rhea 13245, 13246; KEGG R00479; MetaNetX MNXR100789.
- Acetyl-CoA + Glyoxylate + H2O => CoA + H+ + L-Malate in the cytosol. Malate synthase (EC 2.3.3.9), encoded by k141_38_flag_0_multi_266_9805_len_163777_105. Rhea 18181, 18182; KEGG R00472; MetaNetX MNXR101347.
- L-Malate + NADP+ => CO2 + NADPH + Pyruvate in the cytosol. Malic enzyme (NADP) (EC 1.1.1.40), encoded by k141_30_flag_0_multi_267_9449_len_116503_28. Rhea 18253, 18254; KEGG R00216; MetaNetX MNXR101443.
- H2O + Diphosphate => H+ + 2 Phosphate in the cytosol. Inorganic diphosphatase (EC 3.6.1.1), encoded by k141_60_flag_0_multi_259_7591_len_25947_6 or k141_68_flag_0_multi_264_9771_len_276970_131. Rhea 24576, 24577; KEGG R00004; MetaNetX MNXR100808.
- H2O + Inorganic triphosphate => H+ + Phosphate + Diphosphate in the cytosol. Inorganic triphosphatase (EC 3.6.1.25), encoded by k141_68_flag_0_multi_264_9771_len_276970_131. Rhea 14157, 14158; KEGG R00138; MetaNetX MNXR103069.
- CO2 + H2O + Phosphoenolpyruvate => H+ + Oxaloacetate + Phosphate in the cytosol. Phosphoenolpyruvate carboxylase (EC 4.1.1.31), encoded by k141_31_flag_0_multi_264_9521_len_66572_51. Rhea 23072, 23073; KEGG R00345; MetaNetX MNXR103096.
- ATP + Oxaloacetate => ADP + CO2 + Phosphoenolpyruvate in the cytosol. Phosphoenolpyruvate carboxykinase (EC 4.1.1.49), encoded by k141_62_flag_0_multi_264_0199_len_759741_275. Rhea 18617, 18618; KEGG R00341; MetaNetX MNXR103099.